Cardiolipin Biosynthesis CL(16:0/16:1(11Z)/20:0/20:1(13Z)) (SMP0011659, PW012517)

Organism: Saccharomyces cerevisiae
Category: Metabolic

Reactions
1. Hydrogen Ion + Glycerone phosphate + NADPH => NADP + Glycerol 3-phosphate
2. (2E)-Hexadecenoyl-CoA + Glycerol 3-phosphate => Coenzyme A + 1-palmitoylglycerol 3-phosphate; catalysed by Glycerol-3-phosphate O-acyltransferase (GPT2, SCT1)
3. Palmityl-CoA + 1-palmitoylglycerol 3-phosphate => Coenzyme A + PA(16:0/16:1(11Z)); catalysed by oleoyl-CoA: lysophosphatidate acyltransferase (LOA1, ALE1, TGL4, SLC1, TGL5)
4. Transport: PA(16:0/16:1(11Z)) [Mitochondrial Outer Membrane] => PA(16:0/16:1(11Z)) [Inner Membrane]; transporter: Ups1/Mdm35p heterodimer (UPS1, MDM35)
5. Transport: PA(16:0/16:1(11Z)) [Endoplasmic Reticulum] => PA(16:0/16:1(11Z)) [Mitochondrial Outer Membrane]; transporter: ERMES COMPLEX (MMM1, MDM12, MDM10, MDM34)
6. Cytidine triphosphate + PA(16:0/16:1(11Z)) + Hydrogen Ion => CDP-DG(16:0/16:1(11Z)) + Pyrophosphate; catalysed by Phosphatidate cytidylyltransferase (CDS1, TAM41); EC 2.7.7.41
7. CDP-DG(16:0/16:1(11Z)) + Glycerol 3-phosphate => Cytidine monophosphate + Hydrogen Ion + PGP(16:0/16:1(11Z)); catalysed by CDP-diacylglycerol--glycerol-3-phosphate 3-phosphatidyltransferase (PGS1); EC 2.7.8.5
8. Water + PGP(16:0/16:1(11Z)) => PG(16:0/16:1(11Z)) + Phosphate; catalysed by Phosphatidylglycerophosphatase GEP4, mitochondrial (GEP4); EC 3.1.3.27
9. PG(16:0/16:1(11Z)) + CDP-DG(20:0/20:1(13Z)) => Cytidine monophosphate + CL(16:0/16:1(11Z)/20:0/20:1(13Z)) + Hydrogen Ion; catalysed by Cardiolipin synthase (CMP-forming) (CRD1); EC 2.7.8.41
10. CL(16:0/16:1(11Z)/20:0/20:1(13Z)) => CL(16:0/16:1(11Z)/20:0/20:1(13Z)) (the change is not specified)
11. CL(16:0/16:1(11Z)/20:0/20:1(13Z)) => 1-MLCL(0:0/16:0/16:0/16:0); catalysed by lipase Cldp1 (CENPK1137D_3078)
12. 1-MLCL(0:0/16:0/16:0/16:0) => 2-MLCL(16:0/16:0/16:0/0:0)
13. 2-MLCL(16:0/16:0/16:0/0:0) => 2-MLCL(16:0/16:0/16:0/0:0) (the change is not specified)
14. 2-MLCL(16:0/16:0/16:0/0:0) => CL(16:0/16:1(11Z)/20:0/20:1(13Z)); catalysed by transacylase Taz1p (CENPK1137D_1833)

Proteins
Glycerol-3-phosphate O-acyltransferase 2 (GPT2, P36148); Glycerol-3-phosphate O-acyltransferase 1 (SCT1, P32784); acyl-CoA:lyso-phospholipid acyltransferase (ALE1, Q08548); Probable 1-acyl-sn-glycerol-3-phosphate acyltransferase (SLC1, P33333); Lipase 4 (TGL4, P36165); Lysophosphatidic acid:oleoyl-CoA acyltransferase 1 (LOA1, Q06508); Lipase 5 (TGL5, Q12043); CDP-diacylglycerol--glycerol-3-phosphate 3-phosphatidyltransferase (PGS1, P25578); Phosphatidate cytidylyltransferase, mitochondrial (TAM41, P53230); Phosphatidylglycerophosphatase GEP4, mitochondrial (GEP4, P38812); Protein UPS1, mitochondrial (UPS1, Q05776); Mitochondrial distribution and morphology protein 34 (MDM34, P53083); Phosphatidate cytidylyltransferase (CDS1, P38221); Mitochondrial distribution and morphology protein 35 (MDM35, O60200); Maintenance of mitochondrial morphology protein 1 (MMM1, P41800); Mitochondrial distribution and morphology protein 10 (MDM10, P18409); Mitochondrial distribution and morphology protein 12 (MDM12, Q92328); Cardiolipin synthase (CMP-forming) (CRD1, Q07560); lipase Cldp1 (CENPK1137D_3078, N1P9W4); transacylase Taz1p (CENPK1137D_1833, N1NWI7)

Metabolites
(2E)-Hexadecenoyl-CoA; 1-MLCL(0:0/16:0/16:0/16:0); 1-palmitoylglycerol 3-phosphate; 2-MLCL(16:0/16:0/16:0/0:0); CDP-DG(16:0/16:1(11Z)); CDP-DG(20:0/20:1(13Z)); CL(16:0/16:1(11Z)/20:0/20:1(13Z)); Coenzyme A; Cytidine monophosphate; Cytidine triphosphate; Glycerol 3-phosphate; Glycerone phosphate; Hydrogen Ion; NADP; NADPH; PA(16:0/16:1(11Z)); PG(16:0/16:1(11Z)); PGP(16:0/16:1(11Z)); Palmityl-CoA; Phosphate; Pyrophosphate; Water

Summary
The biosynthesis of cardiolipin (CL) begins in the endoplasmic reticulum. Glycerone phosphate interacts with an NADPH resulting in the release of NADP and glycerol 3-phosphate. Glycerol 3-phosphate reacts with glycerol-3-phosphate O-acyltransferase resulting in the release of 1-acyl-sn-glycerol 3-phosphate (lysophosphatidic acid or LysoPA). The resulting compound reacts with an acyl-CoA via lysophosphatidate acyltransferase, resulting in the release of a phosphatidic acid (PA or 1,2-diacyl-sn-glycerol 3-phosphate). Phosphatidic acid is transported to the mitochondrial outer membrane. Once in, it gets transported into the mitochondrial inner membrane. The phosphatidic acid reacts with cytidine triphosphate through a phosphatidate cytidyltransferase resulting in the release of a CDP-diacylglycerol (CDP-DG). The resulting compound reacts with a glycerol 3-phosphate through a CDP-diacylglycerol-glycerol-3-phosphate 3-phosphatidyltransferase resulting in the release of cytidine monophosphate and phosphatidylglycerophosphate (PGP). PGP reacts with phosphatidylglycerophosphatase GEP4 resulting in the release of phosphatidylglycerol (PG). PG reacts with a CDP-DG through a cardiolipin synthase resulting in the release of CL and cytidine monophosphate. Cardiolipin remodelling begins with the removal of an acyl chain to form 1-monolysocardiolipin (1-MLCL) via the lipase Cld1p. This is followed by the enzyme Taz1p transferring an acyl chain from a phospholipid (e.g. phosphatidylcholine) to reform cardiolipin.

References
PMID 24184646